Glycerophospholipid metabolism in Methylocystis bryophila
Subsystem of iXL608_Methylocystis bryophila (xinlia/GEM_iXL608), a genome-scale metabolic model of Methylocystis bryophila. It holds 7 reactions and 6 genes.
The model file names no subsystems; reactions are grouped by the subsystem or pathway that their identifiers have in BiGG, VMH, KEGG or MetaCyc, so a group may be only a fragment of its pathway.

- CDP-diacylglycerol(2-) + Phosphatidylglycerol(1-) → Cardiolipin + CMP + H+ in the cytosol. Cardiolipin synthase (cho) (EC 2.7.8.41), encoded by DSM21852_39130. Rhea 32931, 32932; KEGG R02030; MetaNetX MNXR138178.
- Dihydroxyacetone phosphate + H+ + NADH ⇌ Glycerol 3-phosphate + NAD+ in the cytosol. Glycerol 3 phosphate dehydrogenase  NAD (EC 1.1.1.8, 1.1.1.94), encoded by DSM21852_38640. Rhea 11092, 11093; KEGG R00842; MetaNetX MNXR99876.
- Sn-Glycero-3-phosphocholine + H2O ⇌ Choline + Glycerol 3-phosphate + H+ in the cytosol. Glycerophosphodiester phosphodiesterase (Glycerophosphocholine) (EC 3.1.4.2, 3.1.4.46), encoded by DSM21852_00520. Rhea 16061, 16062; KEGG R01030; MetaNetX MNXR100410.
- Sn-Glycero-3-phosphoethanolamine + H2O → Ethanolamine + Glycerol 3-phosphate + H+ in the cytosol. Glycerophosphodiester phosphodiesterase (Glycerophosphoethanolamine) (EC 3.1.4.2, 3.1.4.46), encoded by DSM21852_00520. Rhea 29319, 29320; KEGG R01470; MetaNetX MNXR100411.
- CDP-1,2-didodecanoylglycerol + L-Serine → Phosphatidylserine (didodecanoyl, n-C12:0) + CMP + H+ in the cytosol. Phosphatidylserine syntase (n-C12:0) (EC 2.7.8.8), encoded by DSM21852_40450. KEGG R01800; MetaNetX MNXR103266.
- Phosphatidyl-N-methylethanolamine + S-Adenosyl-L-methionine → Phosphatidyl-N-dimethylethanolamine + S-Adenosyl-L-homocysteine + 2 H+ in the cytosol. RE0066 (EC 2.1.1.103, 2.1.1.16, 2.1.1.71), encoded by DSM21852_11020 or DSM21852_36070. KEGG R03424; MetaNetX MNXR103445.
- Phosphatidyl-N-dimethylethanolamine + S-Adenosyl-L-methionine → Phosphatidylcholine + S-Adenosyl-L-homocysteine in the cytosol. RE3511 (EC 2.1.1.16, 2.1.1.71), encoded by DSM21852_11020 or DSM21852_36070. KEGG R01320; MetaNetX MNXR103938.